Pathway: Amoebiasis - Pteropus vampyrus (Indian flying fox)
KEGG pathway pgig05146
Organism: Pteropus vampyrus (Indian flying fox) (Eukaryotes > Animals > Mammals > Chiroptera)
Genes are placed on KEGG's reference pathway by orthology. The organism may not use every step.
Class: Human Diseases > Infectious disease: parasitic

Entamoeba histolytica, an extracellular protozoan parasite is a human pathogen that invades the intestinal epithelium. Infection occurs on ingestion of contaminated water and food. The pathogenesis of amoebiasis begins with parasite attachment and disruption of the intestinal mucus layer, followed by apoptosis of host epithelial cells. Intestinal tissue destruction causes severe dysentery and ulcerations in amoebic colitis. Several amoebic proteins such as lectins, cysteine proteineases, and amoebapores are associated with the invasion process. The parasite can cause extraintestinal infection like amoebic liver abscess by evading immune response.

[Interactions and regulation (reference wiring, genes placed by orthology)]
  HSPB1 indirectly inhibits NFKB1/RELA.
  GNAQ group (GNAQ, GNA11, GNA14, GNA15) indirectly activates PLCB2 group (PLCB2, PLCB3, PLCB4, PLCB1).
  PLCB2 group activates PRKCA/PRKCB/PRKCG via Diacylglycerol.
  GNAL/120603881 [GNAS]/120603882 [GNAS] indirectly activates ADCY1.
  IL1B activates IL1R1/IL1R2.
  IL1R1/IL1R2 indirectly activates NFKB1/RELA.
  The complex of CD14 + TLR2/TLR4 indirectly activates NFKB1/RELA.
  ITGB2/ITGAM activates PIK3R2 group (PIK3R2, PIK3R1, PIK3CB, PIK3CD, PIK3CA, 120620206 [PIK3R1_2_3]).
  PIK3R2 group indirectly activates Hydrogen peroxide.
  PRDX1/120609445 [PRDX1] inhibits Hydrogen peroxide.
  SERPINB13 group (SERPINB13, SERPINB9, 120584312 [SERPINB], 120614182 [SERPINB]) inhibits CTSG/120608593 [CTSG].

[Genes]
  PIK3CB (120582132): phosphatidylinositol 4,5-bisphosphate 3-kinase catalytic subunit beta isoform isoform X1 [K00922; EC 2.7.1.153]
  PIK3CD (120585845): LOW QUALITY PROTEIN: phosphatidylinositol 4,5-bisphosphate 3-kinase catalytic subunit delta isoform [K00922; EC 2.7.1.153]
  PIK3CA (120596984): LOW QUALITY PROTEIN: phosphatidylinositol 4,5-bisphosphate 3-kinase catalytic subunit alpha isoform [K00922; EC 2.7.1.153]
  120608593: cathepsin G [K01319; EC 3.4.21.20]
  CTSG (120608594): cathepsin G [K01319; EC 3.4.21.20]
  ARG1 (120592327): arginase [K01476; EC 3.5.3.1]
  ARG2 (120612765): arginase [K01476; EC 3.5.3.1]
  CASP3 (120618435): caspase-3 isoform X1 [K02187; EC 3.4.22.56]
  NFKB1 (120591230): nuclear factor NF-kappa-B p105 subunit isoform X1 [K02580]
  PIK3R2 (120606549): phosphatidylinositol 3-kinase regulatory subunit beta [K02649]
  PIK3R1 (120608247): phosphatidylinositol 3-kinase regulatory subunit alpha isoform X1 [K02649]
  120620206: phosphoinositide-3-kinase regulatory subunit alpha/beta/delta [K02649]
  PRKCA (120600384): protein kinase C alpha type [K02677; EC 2.7.11.13]
  TNF (120618944): tumor necrosis factor [K03156]
  C8A (120621758): complement component 8 subunit alpha [K03997]
  C8B (120621766): complement component 8 subunit beta [K03998]
  C8G (120599794): complement component 8 subunit gamma [K03999]
  C9 (120586167): complement component 9 [K04000]
  PRKACB (120583269): cAMP-dependent protein kinase catalytic subunit beta isoform X1 [K04345; EC 2.7.11.11]
  PRKACA (120618485): cAMP-dependent protein kinase catalytic subunit alpha [K04345; EC 2.7.11.11]
  IL1R1 (120584449): interleukin-1 receptor type 1 isoform X1 [K04386]
  IL1R2 (120584447): interleukin-1 receptor type 2 isoform X1 [K04387]
  CD14 (120581412): monocyte differentiation antigen CD14 [K04391]
  HSPB1 (120591585): heat shock protein beta-1 [K04455]
  IL1B (120593744): interleukin-1 beta [K04519]
  120603881: neuroendocrine secretory protein 55-like [K04632]
  120603882: guanine nucleotide-binding protein G(s) subunit alpha isoform X1 [K04632]
  GNAL (120588796): guanine nucleotide-binding protein G(olf) subunit alpha isoform X1 [K04633]
  GNAQ (120588271): guanine nucleotide-binding protein G(q) subunit alpha [K04634]
  GNA11 (120583757): guanine nucleotide-binding protein subunit alpha-11 [K04635]
  GNA14 (120588156): guanine nucleotide-binding protein subunit alpha-14 [K04636]
  GNA15 (120583760): guanine nucleotide-binding protein subunit alpha-15 [K04637]
  IFNG (120604831): interferon gamma [K04687]
  RELA (120584840): transcription factor p65 [K04735]
  IL6 (120602335): interleukin-6 isoform X1 [K05405]
  IL12A (120598918): interleukin-12 subunit alpha [K05406]
  IL12B (120614142): interleukin-12 subunit beta [K05425]
  CSF2 (120616524): granulocyte-macrophage colony-stimulating factor [K05427]
  IL10 (120618001): interleukin-10 isoform X1 [K05443]
  120588200: growth-regulated protein homolog gamma-like [K05505]
  120588202: growth-regulated protein homolog gamma-like [K05505]
  120588203: growth-regulated protein homolog gamma-like [K05505]
  LAMC1 (120617578): laminin subunit gamma-1 [K05635]
  LAMB1 (120591582): laminin subunit beta-1 isoform X1 [K05636]
  LAMA1 (120588351): laminin subunit alpha-1 isoform X1 [K05637]
  LAMA2 (120592323): laminin subunit alpha-2 [K05637]
  ACTN4 (120596280): alpha-actinin-4 isoform X1 [K05699]
  ACTN1 (120612782): alpha-actinin-1 isoform X1 [K05699]
  VCL (120609553): vinculin isoform X1 [K05700]
  FN1 (120587617): LOW QUALITY PROTEIN: fibronectin [K05717]
  PTK2 (120588751): focal adhesion kinase 1 isoform X1 [K05725; EC 2.7.10.2]
  PLCB2 (120587190): 1-phosphatidylinositol 4,5-bisphosphate phosphodiesterase beta-2 [K05858; EC 3.1.4.11]
  PLCB3 (120600630): 1-phosphatidylinositol 4,5-bisphosphate phosphodiesterase beta-3 [K05858; EC 3.1.4.11]
  PLCB4 (120611916): 1-phosphatidylinositol 4,5-bisphosphate phosphodiesterase beta-4 [K05858; EC 3.1.4.11]
  PLCB1 (120611973): LOW QUALITY PROTEIN: 1-phosphatidylinositol 4,5-bisphosphate phosphodiesterase beta-1 [K05858; EC 3.1.4.11]
  COL1A1 (120588945): collagen alpha-1(I) chain isoform X1 [K06236]
  COL1A2 (120615011): collagen alpha-2(I) chain [K06236]
  COL4A4 (120597091): collagen alpha-4(IV) chain [K06237]
  COL4A3 (120597092): collagen alpha-3(IV) chain isoform X1 [K06237]
  COL4A2 (120605335): collagen alpha-2(IV) chain [K06237]
  COL4A1 (120605336): collagen alpha-1(IV) chain isoform X1 [K06237]
  COL4A5 (120616365): collagen alpha-5(IV) chain isoform X1 [K06237]
  COL4A6 (120616381): collagen alpha-6(IV) chain [K06237]
  LAMA3 (120587525): laminin subunit alpha-3 isoform X1 [K06240]
  LAMA5 (120603402): laminin subunit alpha-5 [K06240]
  LAMA4 (120608707): laminin subunit alpha-4 isoform X1 [K06241]
  LAMB2 (120582328): laminin subunit beta-2 isoform X1 [K06243]
  LAMB3 (120608483): laminin subunit beta-3 [K06244]
  LAMB4 (120591580): laminin subunit beta-4 isoform X1 [K06245]
  LAMC2 (120617572): laminin subunit gamma-2 [K06246]
  LAMC3 (120602714): LOW QUALITY PROTEIN: laminin subunit gamma-3 [K06247]
  CD1A (120594067): T-cell surface glycoprotein CD1 [K06448]
  CD1E (120612184): T-cell surface glycoprotein CD1 [K06448]
  120614213: T-cell surface glycoprotein CD1 [K06448]
  ITGAM (120620048): integrin alpha-M isoform X1 [K06461]
  ITGB2 (120584403): integrin beta-2 [K06464]
  RAB5A (120581665): ras-related protein Rab-5A isoform X1 [K07887]
  RAB5B (120604846): ras-related protein Rab-5B [K07888]
  RAB5C (120611108): ras-related protein Rab-5C [K07889]
  RAB7A (120612143): ras-related protein Rab-7a [K07897; EC 3.6.5.2]
  RAB7B (120617940): ras-related protein Rab-7b [K07898]
  ADCY1 (120589581): adenylate cyclase type 1 isoform X1 [K08041; EC 4.6.1.1]
  CXCL8 (120588198): interleukin-8 isoform X1 [K10030]
  TLR2 (120613273): toll-like receptor 2 [K10159]
  TLR4 (120605781): toll-like receptor 4 isoform X1 [K10160]
  MUC2 (120584621): mucin-2 [K10955]
  NOS2 (120620943): nitric oxide synthase, inducible [K13241; EC 1.14.13.39]
  120609445: LOW QUALITY PROTEIN: peroxiredoxin-1-like [K13279; EC 1.11.1.24]
  PRDX1 (120620118): peroxiredoxin-1 [K13279; EC 1.11.1.24]
  TGFB1 (120586591): transforming growth factor beta-1 proprotein [K13375]
  TGFB2 (120619172): transforming growth factor beta-2 proprotein isoform X1 [K13376]
  TGFB3 (120619522): transforming growth factor beta-3 proprotein [K13377]
  SERPINB13 (120583093): serpin B [K13963]
  120584312: serpin B [K13963]
  SERPINB9 (120607714): serpin B [K13963]
  120614182: serpin B [K13963]
  PRKCB (120584534): protein kinase C beta type isoform X1 [K19662; EC 2.7.11.13]
  PRKCG (120616484): protein kinase C gamma type [K19663; EC 2.7.11.13]
  COL3A1 (120587451): collagen type III alpha [K19720]
